One subsystem of GCA_036503815.1 (dienerlab/2026_strain_course), a genome-scale metabolic model of an organism or community that the file does not name: 5 reactions and 5 genes.

reaction | equation | compartment | EC | gene rule | PMID
L-Glutamine amidohydrolase | H2O + L-Glutamine -> NH3 + L-Glutamate | cytosol | 3.5.1.38, 3.5.1.1 | AP027764_1_1779 or AP027764_1_2110 | -
L-Glutamate:tRNA(Glu) ligase (AMP-forming) | ATP + L-Glutamate + tRNA-Glu -> PPi + H+ + AMP + L-Glutamyl-tRNA-Glu | cytosol | 6.1.1.17 | AP027764_1_1409 | -
L-Asparagine amidohydrolase | H2O + L-Asparagine -> NH3 + L-Aspartate | cytosol | 3.5.1.38, 3.5.1.1 | AP027764_1_1779 or AP027764_1_2110 | -
L-Aspartate ammonia-lyase | L-Aspartate -> NH3 + Fumarate | cytosol | 4.3.1.1 | AP027764_1_1779 or AP027764_1_2110 or AP027764_1_2264 or AP027764_1_4128 | -
D-Glutamine amidohydrolase | H2O + D-Glutamine -> NH3 + D-Glutamate | cytosol | 3.5.1.38, 3.5.1.1 | AP027764_1_1779 or AP027764_1_2110 | -

Subsystem: glutaminyl-tRNAgln biosynthesis via transamidation